One subsystem of Bl_obeum_A2162 (cumbof/muODE), a genome-scale metabolic model of an organism or community that the file does not name: 3 reactions and 5 genes.

1. ATP phosphohydrolase (protein-secreting), EC 7.6.2.2
   H2O + ATP -> H+ + ADP + Phosphate  (cytosol)
   Genes: NZ_DS483516_1_5 or NZ_DS483517_1_405 or NZ_DS483517_1_372 or NZ_DS483518_1_186
   KEGG R00086; MetaNetX MNXR96131

2. UTP:ammonia ligase(ADP-forming), EC 6.3.4.2
   ATP + NH3 + UTP -> 2 H+ + ADP + Phosphate + CTP  (cytosol)
   Genes: NZ_DS483518_1_283
   KEGG R00571; MetaNetX MNXR96944

3. UTP:L-glutamine amido-ligase (ADP-forming), EC 6.3.4.2
   H2O + ATP + UTP + L-Glutamine -> 2 H+ + ADP + Phosphate + L-Glutamate + CTP  (cytosol)
   Genes: NZ_DS483518_1_283
   KEGG R00573; MetaNetX MNXR96945

Subsystem: UTP and CTP dephosphorylation I